Vitamin B6 metabolism in Bacteroides vulgatus ERR1022358
Subsystem of AGORA2 Bacteroides vulgatus ERR1022358, a genome-scale metabolic model of Bacteroides vulgatus ERR1022358, version 2.01. It holds 10 reactions and 7 genes.

- D-Erythrose 4-phosphate + Water + Nicotinamide adenine dinucleotide <-> 4-Phospho-D-erythronate + 2 proton + Nicotinamide adenine dinucleotide - reduced in the cytosol. Erythrose 4-phosphate dehydrogenase (EC 1.2.1.72), encoded by ERR1022358.contigs.RAST.CDS.4277.
- 4-Phospho-D-erythronate + Nicotinamide adenine dinucleotide <-> proton + Nicotinamide adenine dinucleotide - reduced + 2-Oxo-3-hydroxy-4-phosphobutanoate in the cytosol. Erythronate 4-phosphate (4per) dehydrogenase (EC 1.1.1.290), encoded by ERR1022358.contigs.RAST.CDS.4302.
- L-glutamate + 2-Oxo-3-hydroxy-4-phosphobutanoate <-> 2-Oxoglutarate + O-Phospho-4-hydroxy-L-threonine in the cytosol. O-Phospho-4-hydroxy-L-threonine:2-oxoglutarate aminotransferase (EC 2.6.1.52), encoded by ERR1022358.contigs.RAST.CDS.3601.
- Water + O-Phospho-4-hydroxy-L-threonine -> 4-Hydroxy-L-threonine + hydrogenphosphate in the cytosol. 4-Hydroxy-L-threonine synthase (EC 4.2.3.1), encoded by ERR1022358.contigs.RAST.CDS.473.
- Nicotinamide adenine dinucleotide + O-Phospho-4-hydroxy-L-threonine <-> 2-Amino-3-oxo-4-phosphonooxybutyrate + proton + Nicotinamide adenine dinucleotide - reduced in the cytosol. NAD-dependent threonine 4-phosphate dehydrogenase (EC 1.1.1.262), encoded by ERR1022358.contigs.RAST.CDS.2385.
- 3-Amino-2-oxopropyl phosphate + 1-deoxy-D-xylulose 5-phosphate -> 2 Water + proton + Pyridoxine 5-phosphate + hydrogenphosphate in the cytosol. pyridoxine 5-phosphate synthase (EC 2.6.99.2), encoded by ERR1022358.contigs.RAST.CDS.1156.
- Glyceraldehyde 3-phosphate + L-glutamine + D-ribulose 5-phosphate(2-) -> L-glutamate + 3 Water + proton + hydrogenphosphate + Pyridoxal 5-phosphate in the cytosol. Pyridoxine biosynthesis glutamine amidotransferase (EC 2.4.2.-), no gene assigned.
- ATP + Pyridoxamine -> ADP + proton + Pyridoxamine 5-phosphate in the cytosol. Pyridoxamine Kinase (EC 2.7.1.35), encoded by ERR1022358.contigs.RAST.CDS.4439.
- ATP + Pyridoxal -> ADP + proton + Pyridoxal 5-phosphate in the cytosol. Pyridoxal Kinase (EC 2.7.1.35), encoded by ERR1022358.contigs.RAST.CDS.4439.
- ATP + Pyridoxine -> ADP + proton + Pyridoxine 5-phosphate in the cytosol. Pyridoxine Kinase (EC 2.7.1.35), encoded by ERR1022358.contigs.RAST.CDS.4439.